A KEGG organism pathway
Organism: Corynebacterium pseudotuberculosis C231 (Prokaryotes > Bacteria > Actinomycetota > Corynebacterium)
Projected from a reference pathway through KEGG orthologs, so not all of it need apply to this organism.

Reactions
L-Selenocysteine => L-Alanine + Hydrogen selenide. L-Selenocysteine + Reduced acceptor <=> Hydrogen selenide + L-Alanine + Acceptor (R03599, EC 4.4.1.16). Catalysed by cysteine desulfurase / selenocysteine lyase: sufS (CPC231_05495).
Selenohomocysteine => L-Selenomethionine. Selenohomocysteine + 5-Methyltetrahydropteroyltri-L-glutamate <=> L-Selenomethionine + Tetrahydropteroyltri-L-glutamate (R09365, EC 2.1.1.13). Catalysed by 5-methyltetrahydrofolate--homocysteine methyltransferase: metH (CPC231_05290).
L-Selenomethionine => Selenomethionyl-tRNA(Met). ATP + L-Selenomethionine + tRNA(Met) <=> AMP + Diphosphate + Selenomethionyl-tRNA(Met) (R04773, EC 6.1.1.10). Catalysed by methionyl-tRNA synthetase: CPC231_03415.
Selenite => Hydrogen selenide. Hydrogen selenide + 3 NADP+ + 3 H2O <=> Selenite + 3 NADPH + 5 H+ (R03596, EC 1.8.1.9). Catalysed by thioredoxin reductase (NADPH): trxB (CPC231_10590).
Methylselenic acid => Methaneselenol. 2 NADPH + 2 H+ + Methylselenic acid <=> 2 NADP+ + 2 H2O + Methaneselenol (R09372, EC 1.8.1.9). Catalysed by thioredoxin reductase (NADPH): trxB.

This pathway is Selenocompound metabolism - Corynebacterium pseudotuberculosis C231.
KEGG pathway cpq00450
Class: Metabolism > Metabolism of other amino acids
